Purine metabolism in Campylobacter jejuni subsp. jejuni (strain IA3902)
Subsystem of Path2Models BMID000000142113, a genome-scale metabolic model of Campylobacter jejuni subsp. jejuni (strain IA3902). It holds 63 reactions and 46 genes.
The model assigns no subsystems; reactions are grouped by the KEGG pathway of their KEGG reaction, so a group may be only a fragment of its pathway. Arrows are two-way because the pipeline did not curate directions.

- pyruvate + ATP <-> H(+) + ADP + phosphoenolpyruvate in the intracellular. ATP:pyruvate 2-O-phosphotransferase (EC 2.7.1.40), encoded by CJSA_0365 or CJSA_0306.
- H(+) + pyruvate + GTP <-> H(+) + GDP(2-) + phosphoenolpyruvate in the intracellular. GTP:pyruvate 2-O-phosphotransferase (EC 2.7.1.40), encoded by CJSA_0365 or CJSA_0306.
- thioredoxin + GDP(2-) <-> thioredoxin disulfide + H2O + dGDP in the intracellular. 2'-Deoxyguanosine 5'-diphosphate:oxidized-thioredoxin 2'-oxidoreductase (EC 1.17.4.1), encoded by CJSA_0024 or CJSA_0208.
- dGDP + ADP <-> ATP + dGMP(2-) in the intracellular. ATP:dGMP phosphotransferase (EC 2.7.4.12, 2.7.4.8), encoded by CJSA_1115.
- H2O + dGMP(2-) <-> 2'-deoxyguanosine + phosphate in the intracellular. 2'-Deoxyguanosine 5'-monophosphate phosphohydrolase (EC 3.1.3.2, 3.1.3.31, 3.1.3.5, 3.1.3.6, 3.6.1.11), encoded by CJSA_0267.
- H(+) + dGMP(2-) + ADP <-> ATP + 2'-deoxyguanosine in the intracellular. ATP:deoxyguanosine 5'-phosphotransferase (EC 2.7.1.113, 2.7.1.74), encoded by CJSA_0267.
- H2O + dGTP(3-) <-> H(+) + diphosphate(3-) + dGMP(2-) in the intracellular. 2'-Deoxyguanosine 5'-triphosphate diphosphohydrolase (EC 3.5.4.25, 3.6.1.-, 3.6.1.19, 3.6.1.23, 3.6.1.55, 3.6.1.56), encoded by CJSA_1308.
- H2O + L-glutamine zwitterion + 5-phosphoribosyl diphosphate <-> diphosphate(3-) + 5-phosphonato-D-ribosylaminium(1-) + L-glutamate in the intracellular. 5-phosphoribosylamine:diphosphate phospho-alpha-D-ribosyltransferase (glutamate-amidating) (EC 2.4.2.14), encoded by CJSA_0186.
- H2O + 5'-xanthylate(2-) + ATP + L-glutamine zwitterion <-> 2 H(+) + diphosphate(3-) + GMP(3-) + AMP + L-glutamate in the intracellular. Xanthosine-5'-phosphate:L-glutamine amido-ligase (AMP-forming) (EC 6.3.4.1, 6.3.5.2), encoded by CJSA_1187.
- H2O + ATP + L-glutamine zwitterion + N(2)-formyl-N(1)-(5-phospho-D-ribosyl)glycinamide(2-) <-> H(+) + 2-(Formamido)-N1-(5-prime-phosphoribosyl)acetamidine + ADP + L-glutamate + phosphate in the intracellular. 5'-Phosphoribosylformylglycinamide:L-glutamine amido-ligase (ADP-forming) (EC 6.3.5.3), encoded by CJSA_0483 or CJSA_0484 or CJSA_0900.
- H(+) + ATP + 2-(Formamido)-N1-(5-prime-phosphoribosyl)acetamidine <-> H(+) + 5-amino-1-(5-phosphonato-D-ribosyl)imidazol-3-ium + ADP + phosphate in the intracellular. 2-(Formamido)-N1-(5-phosphoribosyl)acetamidine cyclo-ligase (ADP-forming) (EC 6.3.3.1), encoded by CJSA_1445.
- 2 H(+) + diphosphate(3-) + GMP(3-) + AMP <-> NH4(+) + 5'-xanthylate(2-) + ATP in the intracellular. Xanthosine-5'-phosphate:ammonia ligase (AMP-forming) (EC 6.3.4.1, 6.3.5.2), encoded by CJSA_1187.
- H(+) + NADH(2-) + 5'-xanthylate(2-) <-> IMP(2-) + H2O + NAD(+) in the intracellular. IMP:NAD+ oxidoreductase (EC 1.1.1.205), encoded by CJSA_1001.
- H(+) + IMP(2-) + L-aspartate(1-) + GTP <-> 2 H(+) + GDP(2-) + N(6)-(1,2-dicarboxylatoethyl)-AMP(4-) + phosphate in the intracellular. IMP:L-aspartate ligase (GDP-forming) (EC 6.3.4.4), encoded by CJSA_1421.
- AMP + fumarate(2-) <-> N(6)-(1,2-dicarboxylatoethyl)-AMP(4-) in the intracellular. N6-(1,2-dicarboxyethyl)AMP AMP-lyase (fumarate-forming) (EC 4.3.2.2), encoded by CJSA_0023 or CJSA_1326.
- H(+) + GMP(3-) + ATP <-> GDP(2-) + ADP in the intracellular. ATP:GMP phosphotransferase (EC 2.7.4.8), encoded by CJSA_1115.
- A 3'-phosphopolynucleotide + phosphate <-> GDP(2-) + A 3'-phosphopolynucleotide in the intracellular. polyribonucleotide:phosphate guanylyltransferase (EC 2.7.7.8), encoded by CJSA_1192.
- A 3'-phosphopolynucleotide + phosphate <-> A 3'-phosphopolynucleotide + ADP in the intracellular. polyribonucleotide:phosphate adenylyltransferase (EC 2.7.7.8), encoded by CJSA_1192.
- ATP + A 3'-phosphopolynucleotide <-> diphosphate(3-) + A 3'-phosphopolynucleotide in the intracellular. ATP:polynucleotide adenylyltransferase (EC 2.7.7.19, 2.7.7.48, 2.7.7.6), encoded by CJSA_0448 or CJSA_0449 or CJSA_1212 or CJSA_1507.
- A 3'-phosphopolynucleotide + GTP <-> diphosphate(3-) + A 3'-phosphopolynucleotide in the intracellular. GTP:RNA guanylyltransferase (DNA-directed) (EC 2.7.7.48, 2.7.7.6), encoded by CJSA_0448 or CJSA_0449 or CJSA_1212 or CJSA_1507.
- diphosphate(3-) + DNA <-> dATP + DNA in the intracellular. Deoxyadenosine 5'-triphosphate:DNA deoxynucleotidyltransferase (DNA-directed) (EC 2.7.7.7), encoded by CJSA_0002 or CJSA_0312 or CJSA_0422 or CJSA_0552 or CJSA_0597 or CJSA_0682 or CJSA_1097.
- ATP + dADP <-> dATP + ADP in the intracellular. ATP:dADP phosphotransferase (EC 2.7.4.6), encoded by CJSA_0306 or CJSA_0365.
- pyruvate + dATP <-> H(+) + dADP + phosphoenolpyruvate in the intracellular. dATP:pyruvate 2-O-phosphotransferase (EC 2.7.1.40), encoded by CJSA_0365 or CJSA_0306.
- thioredoxin + ADP <-> thioredoxin disulfide + H2O + dADP in the intracellular. 2'-Deoxyadenosine 5'-diphosphate:oxidized-thioredoxin 2'-oxidoreductase (EC 1.17.4.1), encoded by CJSA_0024 or CJSA_0208.
- dADP + ADP <-> ATP + dAMP in the intracellular. ATP:dAMP phosphotransferase (EC 2.7.4.11, 2.7.4.3), encoded by CJSA_0606.
- H2O + dAMP <-> 2'-deoxyadenosine + phosphate in the intracellular. 2'-Deoxyadenosine 5'-monophosphate phosphohydrolase (EC 3.1.3.5), encoded by CJSA_0267.
- H(+) + dAMP + ADP <-> ATP + 2'-deoxyadenosine in the intracellular. ATP:deoxyadenosine 5'-phosphotransferase (EC 2.7.1.74, 2.7.1.76), encoded by CJSA_0267.
- pyruvate + dGTP(3-) <-> H(+) + dGDP + phosphoenolpyruvate in the intracellular. dGTP:pyruvate 2-O-phosphotransferase (EC 2.7.1.40), encoded by CJSA_0365 or CJSA_0306.
- H(+) + ATP + dGDP <-> dGTP(3-) + ADP in the intracellular. ATP:dGDP phosphotransferase (EC 2.7.4.6), encoded by CJSA_0306 or CJSA_0365.
- diphosphate(3-) + DNA <-> dGTP(3-) + DNA in the intracellular. Deoxyguanosine 5'-triphosphate:DNA deoxynucleotidyltransferase (DNA-directed) (EC 2.7.7.7), encoded by CJSA_0002 or CJSA_0312 or CJSA_0422 or CJSA_0552 or CJSA_0597 or CJSA_0682 or CJSA_1097.
- adenine + 5-phosphoribosyl diphosphate <-> diphosphate(3-) + AMP in the intracellular. AMP:diphosphate phospho-D-ribosyltransferase (EC 2.4.2.7, 2.4.2.8), encoded by CJSA_0872.
- H(+) + ATP + sulfate <-> diphosphate(3-) + adenosine 5'-phosphosulfate in the intracellular. ATP:sulfate adenylyltransferase (EC 2.7.7.4), encoded by CJSA_1521.
- H(+) + 3'-phosphoadenosine-5'-phosphosulfate + ADP <-> adenosine 5'-phosphosulfate + ATP in the intracellular. ATP:adenylylsulfate 3'-phosphotransferase (EC 2.7.1.25), encoded by CJSA_1346 or CJSA_1591.
- H2O + ITP(3-) <-> H(+) + diphosphate(3-) + IMP(2-) in the intracellular. Inosine 5'-triphosphate pyrophosphohydrolase (EC 3.6.1.-, 3.6.1.19, 3.6.1.8), encoded by CJSA_1308.
- inosine + phosphate <-> IMP(2-) + H2O in the intracellular. Inosine 5'-monophosphate phosphohydrolase (EC 3.1.3.1, 3.1.3.31, 3.1.3.5), encoded by CJSA_0267.
- IMP(2-) + H2O <-> 5-formamido-1-(5-phospho-D-ribosyl)imidazole-4-carboxamide(2-) in the intracellular. IMP 1,2-hydrolase (decyclizing) (EC 2.1.2.3, 3.5.4.10), encoded by CJSA_0898.
- 10-formyltetrahydrofolate(2-) + 5-amino-1-(5-phospho-D-ribosyl)imidazole-4-carboxamide(2-) <-> 5-formamido-1-(5-phospho-D-ribosyl)imidazole-4-carboxamide(2-) + (6S)-5,6,7,8-tetrahydrofolate in the intracellular. 10-Formyltetrahydrofolate:5'-phosphoribosyl-5-amino-4-imidazolecarboxamide formyltransferase (EC 2.1.2.3), encoded by CJSA_0898 or CJSA_0177.
- ATP + 5-amino-1-(5-phospho-D-ribosyl)imidazole-4-carboxamide(2-) + formate <-> 5-formamido-1-(5-phospho-D-ribosyl)imidazole-4-carboxamide(2-) + ADP + phosphate in the intracellular. 5-formaminoimidazole-4-carboxamide-1-beta-D-ribofuranosyl 5'-monophosphate synthetase (EC 6.3.4.-), encoded by CJSA_0898.
- H(+) + N(2)-formyl-N(1)-(5-phospho-D-ribosyl)glycinamide(2-) + (6S)-5,6,7,8-tetrahydrofolate <-> 10-formyltetrahydrofolate(2-) + N(1)-(5-phospho-D-ribosyl)glycinamide(1-) in the intracellular. 10-Formyltetrahydrofolate:5'-phosphoribosylglycinamide formyltransferase (EC 2.1.2.2), encoded by CJSA_0177 or CJSA_0898.
- H(+) + N(1)-(5-phospho-D-ribosyl)glycinamide(1-) + ADP + phosphate <-> glycine + ATP + 5-phosphonato-D-ribosylaminium(1-) in the intracellular. 5-Phospho-D-ribosylamine:glycine ligase (ADP-forming) (EC 6.3.4.13), encoded by CJSA_1189.
- H2O + GTP <-> H(+) + diphosphate(3-) + GMP(3-) in the intracellular. GTP diphosphohydrolase (diphosphate-forming) (EC 3.5.4.25, 3.6.1.19, 3.6.1.55, 3.6.1.8, 3.6.1.9), encoded by CJSA_1308.
- guanosine + phosphate <-> GMP(3-) + H2O in the intracellular. Guanosine 5'-monophosphate phosphohydrolase (EC 3.1.3.1, 3.1.3.2, 3.1.3.25, 3.1.3.31, 3.1.3.5, 3.1.3.6, 3.6.1.11), encoded by CJSA_0267.
- guanine + 5-phosphoribosyl diphosphate <-> diphosphate(3-) + GMP(3-) in the intracellular. GMP:diphosphate 5-phospho-alpha-D-ribosyltransferase (EC 2.4.2.22, 2.4.2.7, 2.4.2.8), encoded by CJSA_1304 or CJSA_0872.
- H(+) + diphosphate(3-) + 5'-xanthylate(2-) <-> XTP(3-) + H2O in the intracellular. XTP pyrophosphohydrolase (EC 3.6.1.-, 3.6.1.19), encoded by CJSA_1308.
- 9H-xanthine + 5-phosphoribosyl diphosphate <-> diphosphate(3-) + 5'-xanthylate(2-) in the intracellular. XMP:pyrophosphate phosphoribosyltransferase (EC 2.4.2.22, 2.4.2.8), encoded by CJSA_1304.
- dITP + H2O <-> H(+) + diphosphate(3-) + dIMP in the intracellular. 2'-Deoxyinosine-5'-triphosphate pyrophosphohydrolase (EC 3.6.1.-, 3.6.1.19), encoded by CJSA_1308.
- 5-phosphoribosyl diphosphate + 5-amino-4-imidazolecarboxyamide <-> diphosphate(3-) + 5-amino-1-(5-phospho-D-ribosyl)imidazole-4-carboxamide(2-) in the intracellular. 1-(5'-Phosphoribosyl)-5-amino-4-imidazolecarboxamide:pyrophosphate phosphoribosyltransferase (EC 2.4.2.7), encoded by CJSA_0872.
- (2S)-2-[5-amino-1-(5-O-phosphonato-beta-D-ribosyl)imidazole-4-carboxamido]succinate <-> 5-amino-1-(5-phospho-D-ribosyl)imidazole-4-carboxamide(2-) + fumarate(2-) in the intracellular. 1-(5'-Phosphoribosyl)-5-amino-4-(N-succinocarboxamide)-imidazole AMP-lyase (EC 4.3.2.2), encoded by CJSA_0023 or CJSA_1326.
- H2O + 5'-xanthylate(2-) <-> xanthosine + phosphate in the intracellular. Xanthosine 5'-phosphate phosphohydrolase (EC 3.1.3.5), encoded by CJSA_0267.
- H(+) + GTP + ADP <-> ATP + GDP(2-) in the intracellular. ATP:GDP phosphotransferase (EC 2.7.4.6, 2.7.4.8), encoded by CJSA_0306 or CJSA_0365.
- H(+) + AMP + 5-phosphoribosyl diphosphate <-> ATP + D-ribose 5-phosphate in the intracellular. ATP:D-ribose-5-phosphate diphosphotransferase (EC 2.7.6.1), encoded by CJSA_0863.
- alpha-D-ribose 1-phosphate(2-) <-> D-ribose 5-phosphate in the intracellular. D-Ribose 1,5-phosphomutase (EC 5.4.2.2, 5.4.2.7), encoded by CJSA_1338.
- H(+) + (2S)-2-[5-amino-1-(5-O-phosphonato-beta-D-ribosyl)imidazole-4-carboxamido]succinate + ADP + phosphate <-> ATP + L-aspartate(1-) + 5-amino-1-(5-phosphonato-D-ribosyl)imidazole-4-carboxylate in the intracellular. 1-(5-Phosphoribosyl)-5-amino-4-carboxyimidazole:L-aspartate ligase (ADP-forming) (EC 6.3.2.6), encoded by CJSA_0482.
- 5-amino-1-(5-phosphonato-D-ribosyl)imidazole-4-carboxylate <-> 5-carboxylatoamino-1-(5-O-phosphonato-D-ribosyl)imidazole(3-) in the intracellular. 5-carboxyamino-1-(5-phospho-D-ribosyl)imidazole carboxymutase (EC 5.4.99.18), encoded by CJSA_0666.
- ATP + ADP <-> ATP + ADP in the intracellular. ATP:ADP phosphatransferase (EC 2.4.2.12, 2.7.4.6, 3.6.4.10), encoded by CJSA_0306 or CJSA_0365.
- AMP + ATP <-> 2 ADP in the intracellular. ATP:AMP phosphotransferase (EC 2.7.4.3), encoded by CJSA_0606.
- H(+) + ATP + IDP <-> ITP(3-) + ADP in the intracellular. ATP:IDP phosphotransferase (EC 2.7.4.6), encoded by CJSA_0306.
- H(+) + 5-hydroxy-2-oxo-4-ureido-2,5-dihydro-1H-imidazole-5-carboxylate <-> 5-hydroxyisouric acid + H2O in the intracellular. 5-hydroxyisourate amidohydrolase (EC 3.5.2.17), encoded by CJSA_0679.
- 2 H(+) + guanosine 3',5'-bis(diphosphate) + phosphate <-> H(+) + guanosine 3'-diphosphate 5'-triphosphate + H2O in the intracellular. guanosine 3'-diphosphate 5'-triphosphate 5'-phosphohydrolase (EC 3.6.1.11, 3.6.1.40), encoded by CJSA_0327 or CJSA_1175.
- H(+) + AMP + guanosine 3'-diphosphate 5'-triphosphate <-> ATP + GTP in the intracellular. ATP:GTP 3'-diphosphotransferase (EC 2.7.6.5), encoded by CJSA_1211.
- dIDP + ATP <-> dITP + ADP in the intracellular. ATP:dIDP phosphotransferase (EC 2.7.4.6), encoded by CJSA_0306.
- H(+) + AMP + ADP <-> adenosine + ATP in the intracellular. ATP:adenosine 5'-phosphotransferase (EC 2.7.1.20, 2.7.1.74), encoded by CJSA_0267.
- adenosine + phosphate <-> AMP + H2O in the intracellular. Adenosine 5'-monophosphate phosphohydrolase (EC 3.1.3.1, 3.1.3.2, 3.1.3.31, 3.1.3.5, 3.1.3.6, 3.6.1.11, 3.6.1.5, 3.6.1.9), encoded by CJSA_0267.